Pathway: Carbon metabolism - Simkania negevensis
KEGG pathway sng01200
Organism: Simkania negevensis (Prokaryotes > Bacteria > Chlamydiota > Simkania)
Projected from a reference pathway through KEGG orthologs, so not all of it need apply to this organism.
Class: Pathway map

Carbon metabolism is the most basic aspect of life. This map presents an overall view of central carbon metabolism, where the number of carbons is shown for each compound denoted by a circle, excluding a cofactor (CoA, CoM, THF, or THMPT) that is replaced by an asterisk. The map contains carbon utilization pathways of glycolysis (map00010), pentose phosphate pathway (map00030), and citrate cycle (map00020), and six known carbon fixation pathways (map00710 and map00720) as well as some pathways of methane metabolism (map00680). The six carbon fixation pathways are: (1) reductive pentose phosphate cycle (Calvin cycle) in plants and cyanobacteria that perform oxygenic photosynthesis, (2) reductive citrate cycle in photosynthetic green sulfur bacteria and some chemolithoautotrophs, (3) 3-hydroxypropionate bi-cycle in photosynthetic green nonsulfur bacteria, two variants of 4-hydroxybutyrate pathways in Crenarchaeota called (4) hydroxypropionate-hydroxybutyrate cycle and (5) dicarboxylate-hydroxybutyrate cycle, and (6) reductive acetyl-CoA pathway in methanogenic bacteria.

## Pentose phosphate pathway (Pentose phosphate cycle) (module M00004, complete in this genome)
Step 1: beta-D-Glucose 6-phosphate => D-Glucono-1,5-lactone 6-phosphate. beta-D-Glucose 6-phosphate + NADP+ <=> D-Glucono-1,5-lactone 6-phosphate + NADPH + H+ (R02736, EC 1.1.1.363, 1.1.1.49). Catalysed by glucose-6-phosphate 1-dehydrogenase: zwf (SNE_A09530). Alternatively: beta-D-Glucose 6-phosphate + NAD+ <=> D-Glucono-1,5-lactone 6-phosphate + NADH + H+ (R10907, EC 1.1.1.363). Catalysed by glucose-6-phosphate 1-dehydrogenase: zwf.
Step 2: D-Glucono-1,5-lactone 6-phosphate => 6-Phospho-D-gluconate. D-Glucono-1,5-lactone 6-phosphate + H2O <=> 6-Phospho-D-gluconate (R02035, EC 3.1.1.31). Catalysed by 6-phosphogluconolactonase: pgl (SNE_A09510).
Step 3: 6-Phospho-D-gluconate => D-Ribulose 5-phosphate. 6-Phospho-D-gluconate + NADP+ <=> D-Ribulose 5-phosphate + CO2 + NADPH + H+ (R01528, EC 1.1.1.44). Catalysed by 6-phosphogluconate dehydrogenase: gnd (SNE_A05030). Alternatively: 6-Phospho-D-gluconate + NAD+ <=> D-Ribulose 5-phosphate + CO2 + NADH + H+ (R10221, EC 1.1.1.343). Catalysed by 6-phosphogluconate dehydrogenase: gnd.
Step 4: D-Ribulose 5-phosphate <=> D-Xylulose 5-phosphate (R01529, EC 5.1.3.1). Catalysed by ribulose-phosphate 3-epimerase: rpe (SNE_A17480).
Step 5: From the product of step 3: D-Ribulose 5-phosphate <=> D-Ribose 5-phosphate. D-Ribose 5-phosphate <=> D-Ribulose 5-phosphate (R01056, EC 5.3.1.6). Catalysed by ribose 5-phosphate isomerase A: rpiA (SNE_A07910).
Step 6: D-Ribose 5-phosphate + D-Xylulose 5-phosphate <=> Sedoheptulose 7-phosphate + D-Glyceraldehyde 3-phosphate. Sedoheptulose 7-phosphate + D-Glyceraldehyde 3-phosphate <=> D-Ribose 5-phosphate + D-Xylulose 5-phosphate (R01641, EC 2.2.1.1). Catalysed by transketolase: tkt (SNE_A04190).
Step 7: Sedoheptulose 7-phosphate + D-Glyceraldehyde 3-phosphate <=> D-Erythrose 4-phosphate + D-Fructose 6-phosphate (R08575, EC 2.2.1.2). Catalysed by transaldolase: tal-A (SNE_A06740), tal-B (SNE_A15010).
Step 8: D-Erythrose 4-phosphate + D-Xylulose 5-phosphate <=> D-Fructose 6-phosphate + D-Glyceraldehyde 3-phosphate. D-Fructose 6-phosphate + D-Glyceraldehyde 3-phosphate <=> D-Erythrose 4-phosphate + D-Xylulose 5-phosphate (R01067, EC 2.2.1.1). Catalysed by transketolase: tkt.
Step 9: D-Fructose 6-phosphate <=> alpha-D-Glucose 6-phosphate. alpha-D-Glucose 6-phosphate <=> D-Fructose 6-phosphate (R13199, EC 5.3.1.9). Catalysed by glucose-6-phosphate isomerase: pgi (SNE_A12670).
Step 10: alpha-D-Glucose 6-phosphate <=> beta-D-Glucose 6-phosphate (R02739, EC 5.3.1.9). Catalysed by glucose-6-phosphate isomerase: pgi.

## Citrate cycle (TCA cycle, Krebs cycle) (module M00009, complete in this genome)
Step 1: Acetyl-CoA + Oxaloacetate <=> Citrate. Citrate + CoA <=> Acetyl-CoA + H2O + Oxaloacetate (R00351, EC 2.3.3.1). Catalysed by citrate synthase: cIT (SNE_A07020).
Step 2: Citrate => Isocitrate. Citrate <=> cis-Aconitate + H2O (R01325, EC 4.2.1.3). Catalysed by aconitate hydratase A / 2-methylisocitrate dehydratase: acO2 (SNE_A12090). Then: Isocitrate <=> cis-Aconitate + H2O (R01900, EC 4.2.1.3). Catalysed by aconitate hydratase A / 2-methylisocitrate dehydratase: acO2. Alternatively: Citrate <=> Isocitrate (R01324, EC 4.2.1.3). Catalysed by aconitate hydratase A / 2-methylisocitrate dehydratase: acO2.
Step 3: Isocitrate => 2-Oxoglutarate. Isocitrate + NADP+ <=> Oxalosuccinate + NADPH + H+ (R01899, EC 1.1.1.42). Catalysed by isocitrate dehydrogenase: icd (SNE_A03720). Then: Oxalosuccinate <=> 2-Oxoglutarate + CO2 (R00268, EC 1.1.1.42). Catalysed by isocitrate dehydrogenase: icd. Alternatively: Isocitrate + NADP+ <=> 2-Oxoglutarate + CO2 + NADPH + H+ (R00267, EC 1.1.1.42). Catalysed by isocitrate dehydrogenase: icd.
Step 4: 2-Oxoglutarate + Enzyme N6-(lipoyl)lysine => [Dihydrolipoyllysine-residue succinyltransferase] S-succinyldihydrolipoyllysine. 2-Oxoglutarate + Thiamin diphosphate <=> 3-Carboxy-1-hydroxypropyl-ThPP + CO2 (R00621, EC 1.2.4.2). Catalysed by 2-oxoglutarate dehydrogenase E1 component: sucA (SNE_A11080). Then: 3-Carboxy-1-hydroxypropyl-ThPP + Enzyme N6-(lipoyl)lysine <=> [Dihydrolipoyllysine-residue succinyltransferase] S-succinyldihydrolipoyllysine + Thiamin diphosphate (R03316, EC 1.2.4.2). Catalysed by 2-oxoglutarate dehydrogenase E1 component: sucA. Alternatively: 2-Oxoglutarate + Enzyme N6-(lipoyl)lysine <=> [Dihydrolipoyllysine-residue succinyltransferase] S-succinyldihydrolipoyllysine + CO2 (R01700, EC 1.2.4.2). Catalysed by 2-oxoglutarate dehydrogenase E1 component: sucA.
Step 5: [Dihydrolipoyllysine-residue succinyltransferase] S-succinyldihydrolipoyllysine => Succinyl-CoA + Enzyme N6-(dihydrolipoyl)lysine. Succinyl-CoA + Enzyme N6-(dihydrolipoyl)lysine <=> CoA + [Dihydrolipoyllysine-residue succinyltransferase] S-succinyldihydrolipoyllysine (R02570, EC 2.3.1.61). Catalysed by 2-oxoglutarate dehydrogenase E2 component (dihydrolipoamide succinyltransferase): bfmBB (SNE_A03690), sucB (SNE_A11090).
Step 6: Enzyme N6-(dihydrolipoyl)lysine => Enzyme N6-(lipoyl)lysine. Enzyme N6-(dihydrolipoyl)lysine + NAD+ <=> Enzyme N6-(lipoyl)lysine + NADH + H+ (R07618, EC 1.8.1.4). Catalysed by dihydrolipoyl dehydrogenase: lpdA (SNE_A01990), dld1 (SNE_A11100).
Step 7: Succinyl-CoA <=> Succinate. ATP + Succinate + CoA <=> ADP + Orthophosphate + Succinyl-CoA (R00405, EC 6.2.1.5). Catalysed by succinyl-CoA synthetase alpha subunit: sucD (SNE_A16800); succinyl-CoA synthetase beta subunit: sucC (SNE_A16810).
Step 8: Succinate <=> Fumarate. Quinone + Succinate <=> Hydroquinone + Fumarate (R02164, EC 1.3.5.1). Catalysed by succinate dehydrogenase flavoprotein subunit: sdhA (SNE_A01370); succinate dehydrogenase iron-sulfur subunit: sdhB (SNE_A01380); succinate dehydrogenase cytochrome b subunit: SNE_A01360.
Step 9: Fumarate <=> (S)-Malate. (S)-Malate <=> Fumarate + H2O (R01082, EC 4.2.1.2). Catalysed by fumarate hydratase subunit alpha: SNE_A04020; fumarate hydratase subunit beta: SNE_A04010; fumarate hydratase, class II: fumC (SNE_A14840).
Step 10: (S)-Malate <=> Oxaloacetate. (S)-Malate + NAD+ <=> Oxaloacetate + NADH + H+ (R00342, EC 1.1.1.37). Catalysed by malate dehydrogenase: mdh (SNE_A07010).

## Glycolysis, core module involving three-carbon compounds (module M00002, complete in this genome)
Step 1: Glycerone phosphate <=> D-Glyceraldehyde 3-phosphate. D-Glyceraldehyde 3-phosphate <=> Glycerone phosphate (R01015, EC 5.3.1.1). Catalysed by triosephosphate isomerase (TIM): tpiA (SNE_A08910).
Step 2: D-Glyceraldehyde 3-phosphate <=> 3-Phospho-D-glyceroyl phosphate. D-Glyceraldehyde 3-phosphate + Orthophosphate + NAD+ <=> 3-Phospho-D-glyceroyl phosphate + NADH + H+ (R01061, EC 1.2.1.12). Catalysed by glyceraldehyde 3-phosphate dehydrogenase (phosphorylating): gap (SNE_A21050).
Step 3: 3-Phospho-D-glyceroyl phosphate <=> 3-Phospho-D-glycerate. ATP + 3-Phospho-D-glycerate <=> ADP + 3-Phospho-D-glyceroyl phosphate (R01512, EC 2.7.2.3). Catalysed by phosphoglycerate kinase: pgk (SNE_A22100).
Step 4: 3-Phospho-D-glycerate <=> 2-Phospho-D-glycerate. 2-Phospho-D-glycerate <=> 3-Phospho-D-glycerate (R01518, EC 5.4.2.11). Catalysed by 2,3-bisphosphoglycerate-dependent phosphoglycerate mutase: gpmA (SNE_A03070).
Step 5: 2-Phospho-D-glycerate <=> Phosphoenolpyruvate. 2-Phospho-D-glycerate <=> Phosphoenolpyruvate + H2O (R00658, EC 4.2.1.11). Catalysed by enolase 1/2/3: eno (SNE_A22490).
Step 6: Phosphoenolpyruvate => Pyruvate. ATP + Pyruvate <=> ADP + Phosphoenolpyruvate (R00200, EC 2.7.1.40). Catalysed by pyruvate kinase: pyk (SNE_A08670).

## Phosphate acetyltransferase-acetate kinase pathway, acetyl-CoA => acetate (module M00579, complete in this genome)
Step 1: Acetyl-CoA <=> Acetyl phosphate. Acetyl-CoA + Orthophosphate <=> CoA + Acetyl phosphate (R00230, EC 2.3.1.8). Catalysed by phosphate acetyltransferase: SNE_A08570, pta (SNE_A16920).
Step 2: Acetyl phosphate <=> Acetate. ATP + Acetate <=> ADP + Acetyl phosphate (R00315, EC 2.7.2.1). Catalysed by acetate kinase: ackA (SNE_A16930).

## Reductive pentose phosphate cycle (Calvin cycle) (module M00165, partly present)
Step 1: CO2 + D-Ribulose 1,5-bisphosphate => 3-Phospho-D-glycerate. Reaction R00024. No gene is listed for this step.
Step 2: 3-Phospho-D-glycerate <=> 3-Phospho-D-glyceroyl phosphate. Reaction R01512 (pgk), as in step 3 of module M00002.
Step 3: 3-Phospho-D-glyceroyl phosphate <=> D-Glyceraldehyde 3-phosphate. Reaction R01061 (gap), as in step 2 of module M00002.
Step 4: D-Glyceraldehyde 3-phosphate <=> Glycerone phosphate. Reaction R01015 (tpiA), as in step 1 of module M00002.
Step 5: D-Glyceraldehyde 3-phosphate + Glycerone phosphate <=> D-Fructose 1,6-bisphosphate. D-Fructose 1,6-bisphosphate <=> Glycerone phosphate + D-Glyceraldehyde 3-phosphate (R01068, EC 4.1.2.13). Catalysed by fructose-bisphosphate aldolase, class I: fbaB (SNE_A11650).
Step 6: D-Fructose 1,6-bisphosphate => D-Fructose 6-phosphate. Reaction R00762. No gene is listed for this step.
Step 7: D-Fructose 6-phosphate + D-Glyceraldehyde 3-phosphate <=> D-Erythrose 4-phosphate + D-Xylulose 5-phosphate. Reaction R01067 (tkt), as in step 8 of module M00004.
Step 8: D-Erythrose 4-phosphate + Glycerone phosphate => Sedoheptulose 1,7-bisphosphate. Sedoheptulose 1,7-bisphosphate <=> Glycerone phosphate + D-Erythrose 4-phosphate (R01829, EC 4.1.2.13). Catalysed by fructose-bisphosphate aldolase, class I: fbaB.
Step 9: From the product of step 7: D-Erythrose 4-phosphate + D-Fructose 6-phosphate <=> Sedoheptulose 7-phosphate + D-Glyceraldehyde 3-phosphate. Reaction R08575 (tal-A, tal-B), as in step 7 of module M00004.
Step 10: From the product of step 8: Sedoheptulose 1,7-bisphosphate => Sedoheptulose 7-phosphate. Reaction R01845. No gene is listed for this step.
Step 11: Sedoheptulose 7-phosphate + D-Glyceraldehyde 3-phosphate <=> D-Ribose 5-phosphate + D-Xylulose 5-phosphate. Reaction R01641 (tkt), as in step 6 of module M00004.
Step 12: D-Ribose 5-phosphate <=> D-Ribulose 5-phosphate. Reaction R01056 (rpiA), as in step 5 of module M00004.
Step 13: From the product of step 11: D-Xylulose 5-phosphate <=> D-Ribulose 5-phosphate. Reaction R01529 (rpe), as in step 4 of module M00004.
Step 14: D-Ribulose 5-phosphate => D-Ribulose 1,5-bisphosphate. Reaction R01523. No gene is listed for this step.

## Further reactions
  Acetyl-CoA => Malonyl-CoA. ATP + Acetyl-CoA + HCO3- <=> ADP + Orthophosphate + Malonyl-CoA (R00742, EC 6.4.1.2). Catalysed by acetyl-CoA carboxylase, biotin carboxylase subunit: accC1 (SNE_A17430); acetyl-CoA carboxylase carboxyl transferase subunit alpha: accA (SNE_A08010); acetyl-CoA carboxylase carboxyl transferase subunit beta: accD (SNE_A04380); acetyl-CoA carboxylase biotin carboxyl carrier protein: accB (SNE_A17440).
  Pyruvate => Phosphoenolpyruvate. ATP + Pyruvate + H2O <=> AMP + Phosphoenolpyruvate + Orthophosphate (R00199, EC 2.7.9.2). Catalysed by pyruvate, water dikinase: ppsA (SNE_A08720).
  alpha-D-Glucose => alpha-D-Glucose 6-phosphate. ATP + alpha-D-Glucose <=> ADP + alpha-D-Glucose 6-phosphate (R01786, EC 2.7.1.2). Catalysed by glucokinase: glk (SNE_A00740); glucokinase: SNE_A22350.
  Glycine => L-Serine. 5,10-Methylenetetrahydrofolate + Glycine + H2O <=> Tetrahydrofolate + L-Serine (R00945, EC 2.1.2.1). Catalysed by glycine hydroxymethyltransferase: glyA (SNE_A20270).
  Glycine => Ammonia. Glycine + Tetrahydrofolate + NAD+ <=> 5,10-Methylenetetrahydrofolate + Ammonia + CO2 + NADH + H+ (R01221, EC 1.4.1.27). Catalysed by dihydrolipoyl dehydrogenase: lpdA, dld1; glycine cleavage system H protein: gcvH (SNE_A04670).
  (S)-Malate <=> Pyruvate. (S)-Malate + NAD+ <=> Pyruvate + CO2 + NADH + H+ (R00214, EC 1.1.1.38). Catalysed by malate dehydrogenase (oxaloacetate-decarboxylating): maeA (SNE_A12240).
  10-Formyltetrahydrofolate => 5,10-Methenyltetrahydrofolate. 5,10-Methenyltetrahydrofolate + H2O <=> 10-Formyltetrahydrofolate + H+ (R01655, EC 3.5.4.9). Catalysed by methylenetetrahydrofolate dehydrogenase (NADP+) / methenyltetrahydrofolate cyclohydrolase: folD (SNE_A09340).
  5,10-Methenyltetrahydrofolate => 5,10-Methylenetetrahydrofolate. 5,10-Methylenetetrahydrofolate + NADP+ <=> 5,10-Methenyltetrahydrofolate + NADPH (R01220, EC 1.5.1.5). Catalysed by methylenetetrahydrofolate dehydrogenase (NADP+) / methenyltetrahydrofolate cyclohydrolase: folD.
  Dihydrolipoylprotein => Lipoylprotein. Dihydrolipoylprotein + NAD+ <=> Lipoylprotein + NADH + H+ (R03815, EC 1.8.1.4). Catalysed by dihydrolipoyl dehydrogenase: lpdA, dld1.
  D-Ribose 5-phosphate <=> 5-Phospho-alpha-D-ribose 1-diphosphate. ATP + D-Ribose 5-phosphate <=> AMP + 5-Phospho-alpha-D-ribose 1-diphosphate (R01049, EC 2.7.6.1). Catalysed by ribose-phosphate pyrophosphokinase: prs (SNE_A18110).
  (Z)-But-2-ene-1,2,3-tricarboxylate <=> (2S,3R)-3-Hydroxybutane-1,2,3-tricarboxylate. (2S,3R)-3-Hydroxybutane-1,2,3-tricarboxylate <=> (Z)-But-2-ene-1,2,3-tricarboxylate + H2O (R04425, EC 4.2.1.99). Catalysed by aconitate hydratase A / 2-methylisocitrate dehydratase: acO2.
  Pyruvate => Acetyl-CoA. Pyruvate + CoA + NAD+ <=> Acetyl-CoA + CO2 + NADH + H+ (R00209, EC 1.2.1.104). Catalysed by pyruvate dehydrogenase E1 component subunit alpha: pdhA (SNE_A08100); pyruvate dehydrogenase E1 component subunit beta: pdhB (SNE_A08110); dihydrolipoyl dehydrogenase: lpdA, dld1; pyruvate dehydrogenase E2 component (dihydrolipoyllysine-residue acetyltransferase): pdhC (SNE_A08120).
  2-Oxoglutarate => Succinyl-CoA. 2-Oxoglutarate + CoA + NAD+ <=> Succinyl-CoA + CO2 + NADH + H+ (R08549, EC 1.2.1.105). Catalysed by 2-oxoglutarate dehydrogenase E1 component: sucA; dihydrolipoyl dehydrogenase: lpdA, dld1; 2-oxoglutarate dehydrogenase E2 component (dihydrolipoamide succinyltransferase): bfmBB, sucB.
  alpha-D-Glucose 6-phosphate <=> beta-D-Fructose 6-phosphate (R02740, EC 5.3.1.9). Catalysed by glucose-6-phosphate isomerase: pgi.
  L-Serine => Ammonia + Pyruvate. L-Serine <=> Pyruvate + Ammonia (R00220, EC 4.3.1.17). Catalysed by L-serine dehydratase: sdaA (SNE_A09650).
  D-Gluconic acid => 6-Phospho-D-gluconate. ATP + D-Gluconic acid <=> ADP + 6-Phospho-D-gluconate (R01737, EC 2.7.1.12). Catalysed by gluconokinase: c9orf103 (SNE_A10830).
  Links beta-D-Glucose and D-Glucono-1,5-lactone. beta-D-Glucose + NAD+ <=> D-Glucono-1,5-lactone + NADH + H+ (R01520, EC 1.1.1.47). Catalysed by glucose 1-dehydrogenase: gdh (SNE_A07830).
  Links beta-D-Glucose and D-Glucono-1,5-lactone. beta-D-Glucose + NADP+ <=> D-Glucono-1,5-lactone + NADPH + H+ (R01521, EC 1.1.1.47). Catalysed by glucose 1-dehydrogenase: gdh.

## Modules complete in this genome
  Citrate cycle, first carbon oxidation, oxaloacetate => 2-oxoglutarate (M00010)
  Citrate cycle, second carbon oxidation, 2-oxoglutarate => oxaloacetate (M00011)
  Glycolysis, core module involving three-carbon compounds (M00002)
  Pentose phosphate pathway (Pentose phosphate cycle) (M00004)
  PRPP biosynthesis, ribose-5P => PRPP (M00005)
  Pentose phosphate pathway, oxidative phase, glucose-6P => ribulose-5P (M00006)
  Pentose phosphate pathway, non-oxidative phase, fructose-6P => ribose-5P (M00007)
  Citrate cycle (TCA cycle, Krebs cycle) (M00009)
  Phosphate acetyltransferase-acetate kinase pathway, acetyl-CoA => acetate (M00579)
  Pyruvate oxidation, pyruvate => acetyl-CoA (M00307)
